CH8-bin.7 (IdunBurgos/Enrichment_cultures_GEM_analysis), a genome-scale metabolic model of an organism or community that the file does not name: subsystems with one or two reactions
The model file names no subsystems; reactions are grouped by the subsystem or pathway that their identifiers have in BiGG, VMH, KEGG or MetaCyc, so a group may be only a fragment of its pathway.

Alternate Carbon
- H+ + L-Lactaldehyde + NADPH <-> 1,3-Propanediol + NADP+ in the cytosol. 1,3-propanediol dehydrogenase, encoded by gene488.
- D-Mannose <-> D-Glucose in the cytosol. Manose epimerase, no gene assigned.

Benzoate degradation
- CoA + 3-Oxoadipyl-CoA -> Acetyl-CoA + Succinyl-CoA in the cytosol. 3-oxoadipyl-CoA thiolase (EC 2.3.1.16, 2.3.1.174), no gene assigned.
- 4-Carboxymuconolactone + H+ -> 5-Oxo-4,5-dihydrofuran-2-acetate + CO2 in the cytosol. 4 carboxymuconolactone decarboxylase (EC 4.1.1.44), encoded by gene448.

Urea cycle and metabolism of amino groups
- 4-Aminobutanal + H2O + NADP+ <-> 4-Aminobutanoate + 2 H+ + NADPH in the cytosol. 4-Aminobutyraldehyde:NAD+ oxidoreductase (EC 1.2.1.3), no gene assigned.

Aromatic Acid Breakdown
- 4-Hydroxyphenylacetaldehyde + H2O + NAD+ <-> 4-Hydroxyphenylacetate + 2 H+ + NADH in the cytosol. Aldehyde dehydrogenase  4 hydroxyphenylacetaldehyde  NAD (EC 1.2.1.53), encoded by gene623.

Pentose and glucuronate interconversions
- Alpha-L-Arabinan (3 subunits) + 2 H2O -> 3 L-Arabinose in the extracellular space. Alpha-N-arabinofuranosidase, encoded by gene392.

Membrane Lipid Metabolism
- 2 Acetyl-CoA <-> Acetoacetyl-CoA + CoA in the cytosol. Acetyl-CoA C-acetyltransferase (EC 2.3.1.9), no gene assigned.

Fatty Acid Degradation
- Crotonoyl-CoA + H+ + NADH -> Butanoyl-CoA + NAD+ in the cytosol. Acyl-CoA dehydrogenase (butanoyl-CoA) (EC 1.3.1.44, 1.3.1.9, 1.3.99.2), no gene assigned.
- ATP + CoA + Tetradecanoate (n-C14:0) -> AMP + Diphosphate + Tetradecanoyl-CoA (n-C14:0CoA) in the cytosol. Fatty acid  CoA ligase  tetradecanoate, encoded by gene1050.

Selenoamino acid metabolism
- O-Acetyl-L-serine + Selenide -> Acetate + Selenocysteine in the cytosol. O3-Acetyl-L-serine acetate-lyase (adding hydrogen sulfide), cytosol (EC 2.5.1.47), no gene assigned.
- NADPH + Selenocysteine -> L-Alanine + NADP+ + Selenide in the cytosol. Selenocysteine lyase (nadph), encoded by gene100 or gene259.

Coenzymes and prosthetic groups
- 5-amino-1-(5-phospho-D-ribosyl)imidazole + H2O -> 4-Amino-5-hydroxymethyl-2-methylpyrimidine + Glycolaldehyde + 0.5 O2 + Phosphate in the cytosol. 4 amino 5 hydroxymethyl 2 methylpyrimidine synthetase, no gene assigned.
- Fe2+ + Protoporphyrin -> 2 H+ + Protoheme in the cytosol. Heme B synthesis reaction (EC 4.99.1.1), no gene assigned.

IMP Biosynthesis
- 5-amino-1-(5-phospho-D-ribosyl)imidazole + CO2 <-> 5-amino-1-(5-phospho-D-ribosyl)imidazole-4-carboxylate + H+ in the cytosol. Phosphoribosylaminoimidazole carboxylase (EC 4.1.1.21), no gene assigned.

Transport, ABC system
- L-alanine-L-glutamate [periplasm] + ATP [cytosol] + H2O [cytosol] -> L-alanine-L-glutamate [cytosol] + ADP [cytosol] + H+ [cytosol] + Phosphate [cytosol]. L Alaninylglutamate  LalaLglu  transport via ABC system  periplasm, encoded by gene352.

Ubiquinone Biosynthesis
- 2-Demethylmenaquinone 8 + S-Adenosyl-L-methionine + H+ -> S-Adenosyl-L-homocysteine + Menaquinol 8 in the cytosol. S-adenosylmethione:2-demthylmenaquinone methyltransferase (menaquinone 8), no gene assigned.

Butanoate metabolism
- (R)-3-Hydroxybutanoate + NAD+ <-> Acetoacetate + H+ + NADH in the cytosol. 3-HYDROXYBUTYRATE-DEHYDROGENASE-RXN (EC 1.1.1.30), no gene assigned.

Aromatic Compound degradation
- CoA + 4 H+ + O-Succinylbenzoyl-CoA <-> Benzoyl-CoA + Succinyl-CoA in the cytosol. Benzoylsuccinyl-CoA thiolase, no gene assigned.
- Benzoate + 4 H+ + Succinyl-CoA <-> Benzoyl-CoA + Succinate in the cytosol. Succinyl:benzoate CoA transferase, no gene assigned.

Cellulose Metabolism
- Cellobiose + Phosphate -> D-Glucose 1-phosphate + D-Glucose in the cytosol. Cellobiose phosphorylase (EC 2.4.1.20), encoded by gene226.

Other Amino Acid Metabolism
- Choline + NAD+ -> Betaine aldehyde + H+ + NADH in the cytosol. Choline dehydrogenase (EC 1.1.1.1), encoded by gene1305.

One carbon pool by folate
- 7,8-Dihydrofolate + H+ + NADH -> NAD+ + 5,6,7,8-Tetrahydrofolate in the cytosol. Dihydrofolate reductase (NAD+) (EC 1.5.1.3), no gene assigned.
- N1-(5-Phospho-D-ribosyl)glycinamide + H2O + 5,10-Methenyltetrahydrofolate -> N2-Formyl-N1-(5-phospho-D-ribosyl)glycinamide + 2 H+ + 5,6,7,8-Tetrahydrofolate in the cytosol. FGFT_1, no gene assigned.

Alternate Carbon and Nitrogen source, D Amino acids Metabolism
- L-Methionine <-> D-Methionine in the cytosol. Methionine racemase, no gene assigned.

Energy Production and Conversion
- Glyceraldehyde 3-phosphate + NAD+ + Phosphate -> 3-Phospho-D-glyceroyl phosphate + NADH + H+ in the cytosol. Glyceraldehyde-3-phosphate dehydrogenase, encoded by gene755.

Glucan Metabolism
- Beta-1,3/1,4-glucan (Barley, n=4, Glc beta1->3,4 Glc) + 3 H2O -> 4 D-Glucose in the cytosol. Glucan hydrolysis by beta-1,4- and beta-1,3 glucosidase, encoded by gene114.
- Beta-1,3/1,4-glucan (Barley, n=6, Glc beta1->3,4 Glc) + 5 H2O -> 6 D-Glucose in the cytosol. Glucan hydrolysis by beta-1,4- and beta-1,3 glucosidase, encoded by gene114.

Glyoxylate and dicarboxylate metabolism
- (R)-3-Hydroxybutyryl-CoA <-> Crotonoyl-CoA + H2O in the cytosol. (3R)-3-Hydroxybutanoyl-CoA hydro-lyase (EC 4.2.1.55), no gene assigned.

Energy Metabolism
- Hydrogen [cytosol] + 2 H+ [cytosol] + Menaquinone 8 [cytosol] -> 2 H+ [extracellular space] + Menaquinol 8 [cytosol]. Hydrogenase (menaquinone8: 2 protons), no gene assigned.

Inorganic polyphosphates metabolism
- H2O + Diphosphate -> 2 Phosphate + H+ in the cytosol. Inorganic diphosphatase, encoded by gene1011.

Laminarine Metabolism
- H2O + Laminaribiose -> 2 D-Glucose in the cytosol. Laminaribiase, encoded by gene114.

Mannan Metabolism
- H2O + Mannotriose (beta-1,4) -> D-Mannose + Mannobiose (beta-1,4) in the cytosol. Mannase, no gene assigned.
- H2O + Mannobiose (beta-1,4) -> 2 D-Mannose in the cytosol. Mannase, no gene assigned.

Photosynthesis
- H+ + NADPH + 0.5 O2 -> H2O + NADP+ in the cytosol. Mehler reaction (EC 1.6.3.2), encoded by gene1356.

Methylglyoxal Metabolism
- Dihydroxyacetone phosphate -> Methylglyoxal + Phosphate in the cytosol. Methylglyoxal synthase (EC 4.2.3.3), encoded by gene1042 (can also be spontaneous).

Oxidoreduction of electron transfer metabolites
- 4.5 H+ [cytosol] + NADH [cytosol] + Ubiquinone-8 [cytosol] -> 3.5 H+ [extracellular space] + NAD+ [cytosol] + Ubiquinol-8 [cytosol]. NADH dehydrogenase (ubiquinone-8 & 3.5 protons) (EC 1.6.5.3), encoded by gene140 and gene141 and gene142.

NAD Metabolism
- ATP + Deamino-NAD+ + L-Glutamine + H2O -> AMP + L-Glutamate + H+ + NAD+ + Diphosphate in the cytosol. Nicotinate-mononucleotide adenylyltransferase (EC 6.3.5.1), encoded by gene1291.
- H+ + Nicotinate + Alpha-D-Ribose 1-phosphate -> Nicotinate D-ribonucleoside + Phosphate in the cytosol. Nucleotide phosphatase (EC 2.4.2.1), no gene assigned.

Nicotinate and nicotinamide metabolism
- H+ + Nicotinate + 5-Phospho-alpha-D-ribose 1-diphosphate <-> Nicotinate D-ribonucleotide + Diphosphate in the cytosol. NAPRTase (rev) (EC 2.4.2.11), no gene assigned.

Other
- H+ + Ammonia <-> Ammonium in the cytosol. Ammomnium proton dissociation, spontaneous (no gene).

Biomass and maintenance functions
- ATP + H2O -> ADP + H+ + Phosphate in the cytosol. Nucleoside-triphosphatase (ATP) (EC 3.6.1.15, 3.6.1.3, 3.6.1.5, 3.6.1.8, 3.6.3.1, 3.6.3.10, 3.6.3.11, 3.6.3.12, 3.6.3.14, 3.6.3.15, 3.6.3.16, 3.6.3.17, 3.6.3.18, 3.6.3.19, 3.6.3.2, 3.6.3.20, 3.6.3.21, 3.6.3.22, 3.6.3.23, 3.6.3.24, 3.6.3.25, 3.6.3.26, 3.6.3.27, 3.6.3.28, 3.6.3.29, 3.6.3.3, 3.6.3.30, 3.6.3.31, 3.6.3.32, 3.6.3.33, 3.6.3.34, 3.6.3.35, 3.6.3.36, 3.6.3.37, 3.6.3.38, 3.6.3.39, 3.6.3.4, 3.6.3.40, 3.6.3.41, 3.6.3.42, 3.6.3.43, 3.6.3.44, 3.6.3.46, 3.6.3.47, 3.6.3.48, 3.6.3.49, 3.6.3.5, 3.6.3.50, 3.6.3.51, 3.6.3.52, 3.6.3.53, 3.6.3.54, 3.6.3.6, 3.6.3.7, 3.6.3.8, 3.6.3.9, 3.6.4.1, 3.6.4.10, 3.6.4.11, 3.6.4.12, 3.6.4.13, 3.6.4.2, 3.6.4.3, 3.6.4.4, 3.6.4.5, 3.6.4.6, 3.6.4.7, 3.6.4.8, 3.6.4.9), encoded by gene1262.
- ATP + H2O -> ADP + H+ + Phosphate in the cytosol. ATP maintenance requirement (EC 3.6.1.15, 3.6.1.3, 3.6.1.5), no gene assigned.

Glycolysis
- CoA + FMN C17H19N4O9P + H+ + Pyruvate -> Acetyl-CoA + CO2 + Reduced FMN in the cytosol. PDH2, no gene assigned.

Vitamins and Cofactor Biosynthesis
- D-4'-Phosphopantothenate + CTP + L-Cysteine -> N-((R)-4-Phosphopantothenoyl)-L-cysteine + CDP + H+ + Phosphate in the cytosol. Phosphopantothenate-cysteine ligase (EC 6.3.2.5), no gene assigned.

Purine metabolism (De novo)
- ATP + Glycine + 5-Phospho-beta-D-ribosylamine <-> ADP + N1-(5-Phospho-D-ribosyl)glycinamide + H+ + Phosphate in the cytosol. Phosphoribosylamine---glycine ligase (EC 6.3.4.13), no gene assigned.

Translation
- Alpha-D-Ribose 5-phosphate + Uracil -> H2O + Pseudouridine 5 phosphate in the cytosol. Pseudouridylate synthase, no gene assigned.

ROS Detoxification
- 2 H+ + 2 Superoxide anion -> Hydrogen peroxide + O2 in the cytosol. Superoxide dismutase (EC 1.15.1.1), encoded by gene1048.

Stickland Reaction
- Glycine betaine + Phosphate + Reduced thioredoxin + H+ -> Acetyl phosphate + H2O + Trimethylamine + Oxidized thioredoxin in the cytosol. SR5, no gene assigned.
- 2-Oxoglutarate + D-Alanine <-> D-Glutamate + Pyruvate in the cytosol. D-alanine transaminase (EC 2.6.1.21), no gene assigned.

Sulfur Cysteine and methionine metabolism
- 6 Reduced ferredoxin + 8 H+ + Sulfite -> 6 Oxidized ferredoxin + 3 H2O + Hydrogen sulfide in the cytosol. Ferredoxin-sulfite reductase (EC 1.8.7.1), no gene assigned.

Nucleotide interconversion
- DUMP + Reduced FMN + 5,10-Methylenetetrahydrofolate -> DTMP + FMN C17H19N4O9P + 5,6,7,8-Tetrahydrofolate in the cytosol. TMDSf (EC 2.1.1.45), no gene assigned.

Aminosugar metabolism
- H2O + UDP-N-acetyl-D-glucosamine <-> N-Acetyl-D-mannosamine + H+ + UDP in the cytosol. UDP-N-acetyl-D-glucosamine 2-epimerase (Hydrolysis) (EC 3.2.1.183, 5.1.3.14, 5.1.3.7), encoded by gene181.
- UDP-N-acetyl-D-glucosamine <-> UDP-N-acetyl-D-galactosamine in the cytosol. UDP-N-acetylglucosamine 4-epimerase (EC 5.1.3.2, 5.1.3.7), encoded by gene187.

Cell Wall/Membrane/Envelope Metabolism
- N-Acetyl-D-glucosamine 1-phosphate + UTP + H+ -> Diphosphate + UDP-N-acetyl-D-glucosamine in the cytosol. UDP-N-acetylglucosamine diphosphorylase, encoded by gene502.

Amino sugar and nucleotide sugar metabolism
- H+ + NADH + UDP-N-acetyl-3-O-(1-carboxyvinyl)-D-glucosamine -> NAD+ + UDP-N-acetylmuramate in the cytosol. UAGHD, no gene assigned.

Glutamate metabolism
- N-Acetyl-D-glucosamine 1-phosphate + H+ + UTP <-> Diphosphate + UDP-N-acetyl-D-galactosamine in the cytosol. UDP N acetylglucosamine diphosphorylase (EC 2.7.7.23), encoded by gene502.

Channel-type facilitator
- Zinc [extracellular space] -> Zinc [cytosol]. Cation Diffusion Facilitator (Cdf) Tcdb:2.A.4.2.3, encoded by gene206 or gene699 or gene887.

Fatty acid synthesis
- ATP + Butyrate (n-C4:0) + CoA <-> AMP + Butanoyl-CoA + Diphosphate in the cytosol. Carboxylic Acid:Coa Ligase (AMP-Forming), no gene assigned.

Ubiquinone and other terpenoid-quinone biosynthesis
- 2-Oxoglutarate + H+ + Isochorismate <-> 2-Succinyl-6-hydroxy-2,4-cyclohexadiene-1-carboxylate + CO2 + Pyruvate in the cytosol. 2 succinyl 6 hydroxy 2 4 cyclohexadiene 1 carboxylate synthase (EC 2.2.1.9, 2.5.1.64, 4.1.1.71, 4.1.3.-, 4.2.99.20), no gene assigned.

Alanine and Aspartate Metabolism
- 2-Oxoglutarate + L-Alanine <-> L-Glutamate + Pyruvate in the cytosol. L-alanine transaminase (EC 2.6.1.2), no gene assigned.
- L-Aspartate + ATP + Ammonium -> AMP + L-Asparagine + H+ + Diphosphate in the cytosol. Asparagine synthetase (EC 6.3.1.1, 6.3.5.4), no gene assigned.

Lysine biosynthesis
- 2,3-Dihydrodipicolinate + H+ + NADH -> NAD+ + 2,3,4,5-Tetrahydrodipicolinate in the cytosol. Dihydrodipicolinate reductase (NADH) reversible (EC 1.3.1.26), no gene assigned.